One subsystem of Path2Models BMID000000142082, a genome-scale metabolic model of Nocardia brasiliensis ATCC 700358: 12 reactions and 8 genes.
The model assigns no subsystems; reactions are grouped by the KEGG pathway of their KEGG reaction, so a group may be only a fragment of its pathway. Arrows are two-way because the pipeline did not curate directions.

1. ATP:FMN adenylyltransferase, EC 2.7.7.2
   H(+) + ATP + flavin mononucleotide <=> diphosphate(3-) + FAD  (intracellular)
   Genes: O3I_030425

2. GTP 7,8-8,9-dihydrolase (diphosphate-forming), EC 3.5.4.25
   3 H2O + GTP <=> 2 H(+) + diphosphate(3-) + formate + 2,5-diamino-4-hydroxy-6-(5-phosphonatoribosylamino)pyrimidine(3-)  (intracellular)
   Genes: O3I_028110

3. 2,5-Diamino-6-hydroxy-4-(5-phosphoribosylamino)-pyrimidine 2-aminohydrolase, EC 3.5.4.26
   H(+) + H2O + 2,5-diamino-4-hydroxy-6-(5-phosphonatoribosylamino)pyrimidine(3-) <=> NH4(+) + 5-amino-6-(5-phospho-D-ribosylamino)uracil  (intracellular)
   Genes: O3I_000125

4. 5-amino-6-(5-phosphoribitylamino)uracil:NADP+ 1'-oxidoreductase, EC 1.1.1.193
   H(+) + 5-amino-6-(5-phospho-D-ribosylamino)uracil + NADPH <=> 5-amino-6-(5-phospho-D-ribitylamino)uracil + NADP(+)  (intracellular)
   Genes: O3I_000125

5. FMNH2:NADP+ oxidoreductase, EC 1.5.1.-, 1.5.1.29, 1.5.1.38, 1.5.1.39
   2 H(+) + flavin mononucleotide + NADPH <=> FMNH2 + NADP(+)  (intracellular)
   Genes: O3I_040505

6. R09083, EC 1.14.99.40
   5,6-dimethylbenzimidazole + H2O + D-erythrose 4-phosphate(2-) <=> FMNH2 + dioxygen  (intracellular)
   Genes: O3I_035045

7. FMNH2:NAD+ oxidoreductase, EC 1.5.1.-, 1.5.1.29, 1.5.1.39, 1.5.1.41, 1.5.1.42
   2 H(+) + NADH(2-) + flavin mononucleotide <=> FMNH2 + NAD(+)  (intracellular)
   Genes: O3I_040505

8. D-ribulose 5-phosphate formate-lyase (L-3,4-dihydroxybutan-2-one 4-phosphate-forming), EC 4.1.99.12
   H(+) + 1-deoxy-L-glycero-tetrulose 4-phosphate + formate <=> D-ribulose 5-phosphate(2-)  (intracellular)
   Genes: O3I_028110

9. ATP:riboflavin 5'-phosphotransferase, EC 2.7.1.26
   H(+) + flavin mononucleotide + ADP <=> riboflavin + ATP  (intracellular)
   Genes: O3I_030425

10. 6,7-Dimethyl-8-(1-D-ribityl)lumazine:6,7-dimethyl-8-(1-D-ribityl)lumazine 2,3-butanediyltransferase, EC 2.5.1.9
   H(+) + riboflavin + 5-amino-6-(D-ribitylamino)uracil <=> H(+) + 2 6,7-dimethyl-8-(1-D-ribityl)lumazine  (intracellular)
   Genes: O3I_028115

11. 5-amino-6-(D-ribitylamino)uracil butanedionetransferase, EC 2.5.1.78, 2.5.1.9
   H(+) + 6,7-dimethyl-8-(1-D-ribityl)lumazine + 2 H2O + phosphate <=> H(+) + 1-deoxy-L-glycero-tetrulose 4-phosphate + 5-amino-6-(D-ribitylamino)uracil  (intracellular)
   Genes: O3I_011175 or O3I_028105

12. CTP:riboflavin 5'-phosphotransferase, EC 2.7.1.161
   H(+) + CDP + flavin mononucleotide <=> riboflavin + CTP(3-)  (intracellular)
   Genes: O3I_030425

Genes: O3I_028110, O3I_030425, O3I_000125, O3I_011175, O3I_028105, O3I_028115, O3I_040505, O3I_035045

Subsystem: Riboflavin metabolism